Pantothenate and CoA biosynthesis - Paenibacillus sp. S02
KEGG pathway pasz00770
Organism: Paenibacillus sp. S02 (Prokaryotes > Bacteria > Bacilli > Paenibacillus)
Genes are placed on KEGG's reference pathway by orthology. The organism may not use every step.
Only part of this genome's gene assignments is listed here.
Class: Metabolism > Metabolism of cofactors and vitamins

[Pantothenate biosynthesis, valine/L-aspartate => pantothenate (module M00119, partly present)]
(1) L-Valine <=> 3-Methyl-2-oxobutanoic acid. L-Valine + 2-Oxoglutarate <=> 3-Methyl-2-oxobutanoic acid + L-Glutamate (R01214, EC 2.6.1.42). Catalysed by branched-chain amino acid aminotransferase: ilvE_2 (KAI36_04078).
(2) 3-Methyl-2-oxobutanoic acid => 2-Dehydropantoate. 5,10-Methylenetetrahydrofolate + 3-Methyl-2-oxobutanoic acid + H2O <=> Tetrahydrofolate + 2-Dehydropantoate (R01226, EC 2.1.2.11). Catalysed by 3-methyl-2-oxobutanoate hydroxymethyltransferase: panB_1 (KAI36_00660), panB_2 (KAI36_02401), panB_3 (KAI36_03064).
(3) 2-Dehydropantoate <=> (R)-Pantoate. Reaction R02472.
(4) New starting compound: L-Aspartate => beta-Alanine. L-Aspartate <=> beta-Alanine + CO2 (R00489, EC 4.1.1.11). Catalysed by aspartate 1-decarboxylase: panD (KAI36_03062).
(5) (R)-Pantoate + beta-Alanine => Pantothenate. ATP + (R)-Pantoate + beta-Alanine <=> AMP + Diphosphate + Pantothenate (R02473, EC 6.3.2.1). Catalysed by pantoate--beta-alanine ligase: panC (KAI36_03063).

[Further reactions]
* Pantetheine 4'-phosphate <=> Dephospho-CoA. ATP + Pantetheine 4'-phosphate <=> Diphosphate + Dephospho-CoA (R03035, EC 2.7.7.3). Catalysed by pantetheine-phosphate adenylyltransferase: coaD (KAI36_01982).
* Pantothenate => D-4'-Phosphopantothenate. ATP + Pantothenate <=> ADP + D-4'-Phosphopantothenate (R03018, EC 2.7.1.33). Catalysed by type III pantothenate kinase: coaX (KAI36_00061).
* 3-Aminopropanal => beta-Alanine. 3-Aminopropanal + NAD+ + H2O <=> beta-Alanine + NADH + H+ (R00904, EC 1.2.1.3). Catalysed by aldehyde dehydrogenase (NAD+): betB (KAI36_00079).
* CoA + Apo-[acyl-carrier protein] => Acyl-carrier protein + Adenosine 3',5'-bisphosphate. CoA + Apo-[acyl-carrier protein] <=> Adenosine 3',5'-bisphosphate + Acyl-carrier protein (R01625, EC 2.7.8.7, 2.7.8.-). Catalysed by holo-[acyl-carrier protein] synthase: acpS (KAI36_00724); 4'-phosphopantetheinyl transferase: sfp (KAI36_01603).
* Pyruvate => (S)-2-Acetolactate. (S)-2-Acetolactate + CO2 <=> 2 Pyruvate (R00226, EC 2.2.1.6). Catalysed by acetolactate synthase I/III small subunit: ilvH (KAI36_01476).
* (S)-2-Acetolactate => (R)-2,3-Dihydroxy-3-methylbutanoate. (R)-2,3-Dihydroxy-3-methylbutanoate + NADP+ <=> (S)-2-Acetolactate + NADPH + H+ (R04439, EC 1.1.1.86). Catalysed by ketol-acid reductoisomerase: ilvC (KAI36_01477).
* (R)-2,3-Dihydroxy-3-methylbutanoate => 3-Methyl-2-oxobutanoic acid. (R)-2,3-Dihydroxy-3-methylbutanoate <=> 3-Methyl-2-oxobutanoic acid + H2O (R04441, EC 4.2.1.9). Catalysed by dihydroxy-acid dehydratase: ilvD (KAI36_04005).
* 3-Ureidopropionate => beta-Alanine. 3-Ureidopropionate + H2O <=> beta-Alanine + CO2 + Ammonia (R00905, EC 3.5.1.6). Catalysed by beta-ureidopropionase / N-carbamoyl-L-amino-acid hydrolase: hyuC (KAI36_02377).
* Pantetheine => Pantetheine 4'-phosphate. ATP + Pantetheine <=> ADP + Pantetheine 4'-phosphate (R02971, EC 2.7.1.33). Catalysed by type III pantothenate kinase: coaX.
* N-((R)-Pantothenoyl)-L-cysteine => (R)-4'-Phosphopantothenoyl-L-cysteine. ATP + N-((R)-Pantothenoyl)-L-cysteine <=> ADP + (R)-4'-Phosphopantothenoyl-L-cysteine (R04391, EC 2.7.1.33). Catalysed by type III pantothenate kinase: coaX.

[Modules complete in this genome]
* Coenzyme A biosynthesis, pantothenate => CoA (M00120)
